Cyanothece_SEED_model (vivarium-collective/cdFBA): Glycerolipid metabolism
Organism: an organism or community that the file does not name
3 reactions and 3 genes.
The model file names no subsystems; reactions are grouped by the subsystem or pathway that their identifiers have in BiGG, VMH, KEGG or MetaCyc, so a group may be only a fragment of its pathway.

1. glycerol NAD plus 2 oxidoreductase (rxn00762_c0), EC 1.1.1.6
   NAD + Glycerol <-> NADH + H+ + Glycerone  (cytosol_0)
   Genes: fig_FEK30_RS07115

2. ATP:glycerol 3-phosphotransferase (rxn00615_c0), EC 2.7.1.30
   ATP + Glycerol <-> ADP + Glycerol-3-phosphate  (cytosol_0)
   Genes: fig_FEK30_RS03860

3. Glycerol:NAD+ oxidoreductase (rxn00763_c0), EC 1.1.1.1, 1.1.1.2, 1.1.1.21, 1.1.1.72
   NAD + Glycerol <-> NADH + H+ + D-Glyceraldehyde  (cytosol_0)
   Genes: fig_FEK30_RS01650